Folate biosynthesis in Legionella pneumophila subsp. pneumophila str. Thunder Bay
Subsystem of 1199191.3 (emmamglass/PATHGENN), a genome-scale metabolic model of Legionella pneumophila subsp. pneumophila str. Thunder Bay. It holds 16 reactions and 13 genes.
The model file names no subsystems; reactions are grouped by the subsystem or pathway that their identifiers have in BiGG, VMH, KEGG or MetaCyc, so a group may be only a fragment of its pathway.
Gene identifiers with a prefix, such as lph:LPV_3117, appear to be sequence matches in KEGG and can belong to other species.

reaction | equation | compartment | EC | gene rule | PMID
Gtp 8,9-Hydrolase | H2O + GTP → Formamidopyrimidine nucleoside triphosphate + H+ | cytosol | 3.5.4.16 | lph:LPV_3117 or euu:ADJ67_04210 | -
Formamidopyrimidine Nucleoside Triphosphate Amidohydrolase | H2O + Formamidopyrimidine nucleoside triphosphate ⇌ Formate + 2,5-Diaminopyrimidine nucleoside triphosphate + H+ | cytosol | 3.5.4.16 | lph:LPV_3117 or euu:ADJ67_04210 | -
2,5-Diaminopyrimidine Nucleoside Triphosphate Mutase | 2,5-Diaminopyrimidine nucleoside triphosphate ⇌ 2,5-Diamino-6-(5'-triphosphoryl-3',4'-trihydroxy-2'-oxopentyl)- amino-4-oxopyrimidine | cytosol | 3.5.4.16 | lph:LPV_3117 or euu:ADJ67_04210 | -
2-Amino-4-Hydroxy-6-(Erythro-1,2,3-Trihydroxypropyl) Dihydropteridine Triphosphate Hydrolase | 2,5-Diamino-6-(5'-triphosphoryl-3',4'-trihydroxy-2'-oxopentyl)- amino-4-oxopyrimidine → H2O + 7,8-Dihydroneopterin 3'-triphosphate | cytosol | 3.5.4.16 | lph:LPV_3117 or euu:ADJ67_04210 | -
2-Amino-4-Hydroxy-6-(Erythro-1,2,3-Trihydroxypropyl) Dihydropteridine Triphosphate Lyase | 7,8-Dihydroneopterin 3'-triphosphate ⇌ Triphosphate + 6-Pyruvoyltetrahydropterin | cytosol | 4.2.3.12 | lpn:lpg2865 | -
7,8-Dihydroneopterin 3'-Triphosphate Acetaldehyde-Lyase (6-Carboxy-5,6,7,8-Tetrahydropterin And Triphosphate-Forming) | H2O + 7,8-Dihydroneopterin 3'-triphosphate ⇌ 2-amino-4-oxo-3,4,5,6,7,8-hexahydropteridine-6-carboxylate + Acetaldehyde + H+ + Triphosphate | cytosol | 4.1.2.50 | lpn:lpg2865 | -
2-Amino-4-Hydroxy-6-(Erythro-1,2,3-Trihydroxypropyl) Dihydropteridine Triphosphate Phosphohydrolase (Alkaline Optimum) | 3 H2O + 7,8-Dihydroneopterin 3'-triphosphate → Dihydroneopterin + 3 Phosphate + 2 H+ | cytosol | 3.1.3.1 | lpf:lpl2511 or llm:llmg_1854 | -
Dihydroneopterin Aldolase | Dihydroneopterin ⇌ Glycolaldehyde + 6-hydroxymethyl dihydropterin | cytosol | 4.1.2.25 | lpn:lpg2029 | -
2-amino-4-hydroxy-6-hydroxymethyldihydropteridine diphosphokinase | ATP + 6-hydroxymethyl dihydropterin ⇌ 2-Amino-4-hydroxy-6-hydroxymethyl-7-8-dihydropteridinediphosphate + AMP + 2 H+ | cytosol | 2.7.6.3 | lpn:lpg1539 | -
(2-amino-4-hydroxy-7,8-dihydropteridin-6-yl)methyl-diphosphate:4-aminobenzoate 2-amino-4-hydroxydihydropteridine-6-methenyltransferase | ABEE + 2-Amino-4-hydroxy-6-hydroxymethyl-7-8-dihydropteridinediphosphate → Dihydropteroate + PPi | cytosol | 2.5.1.15 | lpn:lpg2795 | -
2-Amino-4-hydroxy-6-hydroxymethyl-7,8-dihydropteridine:4- | ABEE + 6-hydroxymethyl dihydropterin ⇌ H2O + Dihydropteroate | cytosol | 2.5.1.15 | lpn:lpg2795 | -
7,8-dihydrofolate synthetase | ATP + L-Glutamate + Dihydropteroate → ADP + Phosphate + H+ + Dihydrofolate | cytosol | 6.3.2.12, 6.3.2.17 | lpn:lpg1342 | -
Dihydroneopterin triphosphate pyrophosphatase | H2O + 7,8-Dihydroneopterin 3'-triphosphate → Dihydroneopterin phosphate + PPi + H+ | cytosol | 3.6.1.-, 3.6.1.67 | cif:AL515_14090 | -
Aminodeoxychorismate Synthase | L-Glutamine + Chorismate ⇌ ADC + L-Glutamate | cytosol | 2.6.1.85 | lpn:lpg1557 | -
Aminodeoxychorismate Lyase | ADC → Pyruvate + H+ + ABEE | cytosol | 4.1.3.38 | lpn:lpg0595 | -
7-carboxy-7-carbaguanine:ammonia ligase (ADP-forming) | 2-amino-4-oxo-4,7-dihydro-3H-pyrrolo[2,3-d]pyrimidine-5-carboxylate + ATP + NH3 → 7-Cyano-7-deazaguanine + H2O + ADP + Phosphate + H+ | cytosol | 6.3.4.20 | lpu:LPE509_00139 | -

Genes: lpn:lpg2865, lph:LPV_3117, euu:ADJ67_04210, lpn:lpg1557, lpf:lpl2511, llm:llmg_1854, cif:AL515_14090, lpn:lpg2029, lpn:lpg1539, lpn:lpg2795, lpn:lpg1342, lpn:lpg0595, lpu:LPE509_00139